Glycerophospholipid metabolism in Acinetobacter baumannii ACICU (part 1 of 2)
Subsystem of AGORA2 Acinetobacter baumannii ACICU, a genome-scale metabolic model of Acinetobacter baumannii ACICU, version 2.01. It holds 182 reactions and 24 genes.

1. 14-methyl-hexa-decanoyl-ACP[acyl-carrier-protein] transferase (AIHPDCOATA), EC 2.3.1.180
   14-methyl-hexa-decanoyl-ACP + CoA <-> acyl carrier protein + fa12coa,Anteiso-C17:0 CoA Anteisoheptadecanoyl-CoA  (cytosol)
   Genes: ACICU_RS07430 or ACICU_RS04070

2. 2-methylbutanoyl-CoA[acyl-carrier-protein] transferase (2MBCOATA), EC 2.3.1.180
   2-methylbutanoyl-CoA(4-) + acyl carrier protein <-> 2-methylbutanoyl-ACP,2-methylbutyryl-ACP + CoA  (cytosol)
   Genes: ACICU_RS04070 or ACICU_RS07430

3. 12-methyl-tetra-decanoyl-ACP[acyl-carrier-protein] transferase (AIPDCOATA), EC 2.3.1.180
   12-methyl-tetra-decanoyl-ACP + CoA <-> acyl carrier protein + fa4coa,Anteiso-C15:0 CoA Anteisopentadecanoyl-CoA  (cytosol)
   Genes: ACICU_RS07430 or ACICU_RS04070

4. 2-methylpropionyl-CoA[acyl-carrier-protein] transferase (IBCOATA), EC 2.3.1.180
   acyl carrier protein + isobutyryl-CoA(4-) <-> 2-methylpropionyl-ACP,isobutyryl-ACP + CoA  (cytosol)
   Genes: ACICU_RS04070 or ACICU_RS07430

5. 14-methyl-pentadecanoyl-ACP[acyl-carrier-protein] transferase (IHDCOATA), EC 2.3.1.180
   14-methyl-pentadecanoyl-ACP + CoA <-> acyl carrier protein + fa6coa,Iso-C16:0 CoA Isohexadecanoyl-CoA  (cytosol)
   Genes: ACICU_RS04070 or ACICU_RS07430

6. 15-methyl-hexa-decanoyl-ACP[acyl-carrier-protein] transferase (IHPDCOATA), EC 2.3.1.180
   15-methyl-hexa-decanoyl-ACP + CoA <-> acyl carrier protein + fa11coa, Iso-C17:0 CoA Isoheptadecanoyl-CoA  (cytosol)
   Genes: ACICU_RS04070 or ACICU_RS07430

7. 13-methyl-tetra-decanoyl-ACP[acyl-carrier-protein] transferase (IPDCOATA), EC 2.3.1.180
   13-methyl-tetra-decanoyl-ACP + CoA <-> acyl carrier protein + fa3coa,Iso-C15:0 CoA Isopentadecanoyl-CoA  (cytosol)
   Genes: ACICU_RS04070 or ACICU_RS07430

8. 12-methyl-tridecanoyl-ACP[acyl-carrier-protein] transferase (ITDCOATA), EC 2.3.1.180
   12-methyl-tridecanoyl-ACP + CoA <-> acyl carrier protein + fa1coa,Iso-C14:0 CoA Isotetradecanoyl-CoA  (cytosol)
   Genes: ACICU_RS04070 or ACICU_RS07430

9. 3-methylbutanoyl-CoA[acyl-carrier-protein] transferase (IVCOATA), EC 2.3.1.180
   acyl carrier protein + Isovaleryl-CoA <-> 3-methylbutanoyl-ACP,isovaleryl-ACP + CoA  (cytosol)
   Genes: ACICU_RS04070 or ACICU_RS07430

10. hexadecanoyl-ACP[acyl-carrier-protein] transferase (PMTCOATA), EC 2.3.1.180
   CoA + Palmitoyl-ACP (n-C16:0ACP) <-> acyl carrier protein + Palmitoyl-CoA (n-C16:0CoA)  (cytosol)
   Genes: ACICU_RS04070 or ACICU_RS07430

11. stearyl-ACP[acyl-carrier-protein] transferase (STCOATA), EC 2.3.1.180
   CoA + Octadecanoyl-ACP (n-C18:0ACP) <-> acyl carrier protein + Stearoyl-CoA (n-C18:0CoA)  (cytosol)
   Genes: ACICU_RS04070 or ACICU_RS07430

12. tetradecanoyl-ACP[acyl-carrier-protein] transferase (TDCOATA), EC 2.3.1.180
   CoA + Myristoyl-ACP (n-C14:0ACP) <-> acyl carrier protein + Tetradecanoyl-CoA (n-C14:0CoA)  (cytosol)
   Genes: ACICU_RS04070 or ACICU_RS07430

13. myristoyl-1-acylglycerol-3-phosphate O-acyltransferase (ACOAAGPAT140), EC 2.3.1.51
   1-tetradecanoyl-sn-glycerol 3-phosphate + Tetradecanoyl-CoA (n-C14:0CoA) -> CoA + 1,2-ditetradecanoyl-sn-glycerol 3-phosphate  (cytosol)
   Genes: ACICU_RS15940 or ACICU_RS15000

14. CDP-diacylglycerol synthetase (n-C14:0) (DASYN140), EC 2.7.7.41
   CTP + H+ + 1,2-ditetradecanoyl-sn-glycerol 3-phosphate -> CDP-1,2-ditetradecanoylglycerol + Diphosphate  (cytosol)
   Genes: ACICU_RS10520

15. Phosphatidylglycerol synthase (n-C14:0) (PGSA140), EC 2.7.8.5
   CDP-1,2-ditetradecanoylglycerol + Glycerol 3-phosphate -> CMP + H+ + Phosphatidylglycerophosphate (ditetradecanoyl, n-C14:0)  (cytosol)
   Genes: ACICU_RS01740

16. phosphatidylglycerol phosphate phosphatase (n-C14:0) (PGPP140), EC 3.1.3.27
   H2O + Phosphatidylglycerophosphate (ditetradecanoyl, n-C14:0) -> Phosphatidylglycerol (ditetradecanoyl, n-C14:0) + phosphate  (cytosol)
   Genes: ACICU_RS17995

17. myristoyl-cardiolipin synthase (CLPNS140), EC 2.7.8.-
   2 Phosphatidylglycerol (ditetradecanoyl, n-C14:0) <-> cardiolipin (tetratetradecanoyl, n-C14:0) + Glycerol  (cytosol)
   Genes: ACICU_RS09095 or ACICU_RS15935

18. palmitoyl-cardiolipin synthase (CLPNS160), EC 2.7.8.-
   2 Phosphatidylglycerol (dihexadecanoyl, n-C16:0) <-> cardiolipin (tetrahexadecanoyl, n-C16:0) + Glycerol  (cytosol)
   Genes: ACICU_RS09095 or ACICU_RS15935

19. stearoyl-cardiolipin synthase (CLPNS180), EC 2.7.8.-
   2 Phosphatidylglycerol (dioctadecanoyl, n-C18:0) <-> cardiolipin (tetraoctadecanoyl, n-C18:0) + Glycerol  (cytosol)
   Genes: ACICU_RS15935 or ACICU_RS09095

20. anteisopentadecanoyl-cardiolipin synthase (CLPNSAI15), EC 2.7.8.-
   2 Phosphatidylglycerol (12-methyl-tetradecanoyl, anteiso-C15) <-> cardiolipin (12-methyl-tetradecanoyl, anteiso-C15) + Glycerol  (cytosol)
   Genes: ACICU_RS15935 or ACICU_RS09095

21. anteisoheptadecanoyl-cardiolipin synthase (CLPNSAI17), EC 2.7.8.-
   2 Phosphatidylglycerol (14-methyl-hexadecanoyl, anteiso-C17) <-> cardiolipin (14-methyl-hexadecanoyl, anteiso-C17) + Glycerol  (cytosol)
   Genes: ACICU_RS09095 or ACICU_RS15935

22. isotetradecanoyl-cardiolipin synthase (CLPNSI14), EC 2.7.8.-
   2 Phosphatidylglycerol (12-methyltridecanoyl, iso-C14) <-> cardiolipin (12-methyl-tridecanoyl, iso-C14) + Glycerol  (cytosol)
   Genes: ACICU_RS09095 or ACICU_RS15935

23. isopentadecanoyl-cardiolipin synthase (CLPNSI15), EC 2.7.8.-
   2 Phosphatidylglycerol (13-methyltetradecanoyl, iso-C15) <-> cardiolipin (13-methyl-tetradecanoyl, iso-C15) + Glycerol  (cytosol)
   Genes: ACICU_RS15935 or ACICU_RS09095

24. isohexadecanoyl-cardiolipin synthase (CLPNSI16), EC 2.7.8.-
   2 Phosphatidylglycerol (14-methylpentadecanoyl, iso-C16) <-> cardiolipin (14-methyl-pentadecanoyl, iso-C16) + Glycerol  (cytosol)
   Genes: ACICU_RS09095 or ACICU_RS15935

25. isoheptadecanoyl-cardiolipin synthase (CLPNSI17), EC 2.7.8.-
   2 Phosphatidylglycerol (15-methyl-hexadecanoyl, iso-C17) <-> cardiolipin (15-methyl-hexadecanoyl, iso-C17) + Glycerol  (cytosol)
   Genes: ACICU_RS09095 or ACICU_RS15935

26. Glycerol Kinase (GLYK), EC 2.7.1.30
   ATP + Glycerol -> ADP + Glycerol 3-phosphate + H+  (cytosol)
   Genes: ACICU_RS14540

27. glycerol-3-phosphate acyltransferase (C12:0) (G3PAT120), EC 2.3.1.15
   Dodecanoyl-ACP (n-C12:0ACP) + Glycerol 3-phosphate -> 1-acyl-sn-glycerol 3-phosphate(2-) + acyl carrier protein  (cytosol)
   Genes: ACICU_RS16470

28. 1-tetradecanoyl-sn-glycerol 3-phosphate O-acyltransferase (n-C12:0) (AGPAT120), EC 2.3.1.51
   1-acyl-sn-glycerol 3-phosphate(2-) + Dodecanoyl-ACP (n-C12:0ACP) -> acyl carrier protein + 1,2-didodecanoyl-sn-glycerol 3-phosphate  (cytosol)
   Genes: ACICU_RS15940 or ACICU_RS15000

29. CDP-diacylglycerol synthetase (n-C12:0) (DASYN120), EC 2.7.7.41
   CTP + H+ + 1,2-didodecanoyl-sn-glycerol 3-phosphate -> CDP-1,2-didodecanoylglycerol + Diphosphate  (cytosol)
   Genes: ACICU_RS10520

30. Phosphatidylglycerol synthase (n-C12:0) (PGSA120), EC 2.7.8.5
   CDP-1,2-didodecanoylglycerol + Glycerol 3-phosphate -> CMP + H+ + Phosphatidylglycerophosphate (didodecanoyl, n-C12:0)  (cytosol)
   Genes: ACICU_RS01740

31. phosphatidylglycerol phosphate phosphatase (n-C14:0) (PGPP120), EC 3.1.3.27
   H2O + Phosphatidylglycerophosphate (didodecanoyl, n-C12:0) -> Phosphatidylglycerol (didodecanoyl, n-C12:0) + phosphate  (cytosol)
   Genes: ACICU_RS17995

32. Phosphatidylserine syntase (n-C12:0) (PSSA120), EC 2.7.8.8
   CDP-1,2-didodecanoylglycerol + L-serine -> CMP + H+ + phosphatidylserine (didodecanoyl, n-C12:0)  (cytosol)
   Genes: ACICU_RS16090

33. Phosphatidylserine decarboxylase (n-C12:0) (PSD120), EC 4.1.1.65
   H+ + phosphatidylserine (didodecanoyl, n-C12:0) -> CO2 + phosphatidylethanolamine (didodecanoyl, n-C12:0)  (cytosol)
   Genes: ACICU_RS17925

34. Lysophospholipase L1 (2-acylglycerophosphotidate, n-C12:0) (LPLIPAL1A120), EC 3.1.1.5
   1-acyl-sn-glycerol 3-phosphate(2-) + H2O -> laurate + Glycerol 3-phosphate + H+  (cytosol)
   Genes: ACICU_RS11490 or ACICU_RS12760 or ACICU_RS12550 or ACICU_RS11220

35. glycerol-3-phosphate acyltransferase (C14:0) (G3PAT140), EC 2.3.1.15
   Glycerol 3-phosphate + Myristoyl-ACP (n-C14:0ACP) -> 1-tetradecanoyl-sn-glycerol 3-phosphate + acyl carrier protein  (cytosol)
   Genes: ACICU_RS16470

36. 1-tetradecanoyl-sn-glycerol 3-phosphate O-acyltransferase (n-C14:0) (AGPAT140), EC 2.3.1.51
   1-tetradecanoyl-sn-glycerol 3-phosphate + Myristoyl-ACP (n-C14:0ACP) -> acyl carrier protein + 1,2-ditetradecanoyl-sn-glycerol 3-phosphate  (cytosol)
   Genes: ACICU_RS15940 or ACICU_RS15000

37. Lysophospholipase L1 (2-acylglycerophosphotidate, n-C14:0) (LPLIPAL1A140), EC 3.1.1.5
   1-tetradecanoyl-sn-glycerol 3-phosphate + H2O -> Glycerol 3-phosphate + H+ + tetradecanoate (n-C14:0)  (cytosol)
   Genes: ACICU_RS11220 or ACICU_RS12550 or ACICU_RS12760 or ACICU_RS11490

38. glycerol-3-phosphate acyltransferase (C14:1) (G3PAT141), EC 2.3.1.15
   Glycerol 3-phosphate + cis-tetradec-7-enoyl-[acyl-carrier protein] (n-C14:1) -> 1-tetradec-7-enoyl-sn-glycerol 3-phosphate + acyl carrier protein  (cytosol)
   Genes: ACICU_RS16470

39. 1-tetradec-7-enoyl-sn-glycerol 3-phosphate O-acyltransferase (n-C14:1) (AGPAT141), EC 2.3.1.51
   1-tetradec-7-enoyl-sn-glycerol 3-phosphate + cis-tetradec-7-enoyl-[acyl-carrier protein] (n-C14:1) -> acyl carrier protein + 1,2-ditetradec-7-enoyl-sn-glycerol 3-phosphate  (cytosol)
   Genes: ACICU_RS15940 or ACICU_RS15000

40. CDP-diacylglycerol synthetase (n-C14:1) (DASYN141), EC 2.7.7.41
   CTP + H+ + 1,2-ditetradec-7-enoyl-sn-glycerol 3-phosphate -> CDP-1,2-ditetradec-7-enoylglycerol + Diphosphate  (cytosol)
   Genes: ACICU_RS10520

41. Phosphatidylglycerol synthase (n-C14:1) (PGSA141), EC 2.7.8.5
   CDP-1,2-ditetradec-7-enoylglycerol + Glycerol 3-phosphate -> CMP + H+ + Phosphatidylglycerophosphate (ditetradec-7-enoyl, n-C14:1)  (cytosol)
   Genes: ACICU_RS01740

42. phosphatidylglycerol phosphate phosphatase (n-C14:1) (PGPP141), EC 3.1.3.27
   H2O + Phosphatidylglycerophosphate (ditetradec-7-enoyl, n-C14:1) -> Phosphatidylglycerol (ditetradec-7-enoyl, n-C14:1) + phosphate  (cytosol)
   Genes: ACICU_RS17995

43. Phosphatidylserine syntase (n-C14:1) (PSSA141), EC 2.7.8.8
   CDP-1,2-ditetradec-7-enoylglycerol + L-serine -> CMP + H+ + phosphatidylserine (ditetradec-7-enoyl, n-C14:1)  (cytosol)
   Genes: ACICU_RS16090

44. Phosphatidylserine decarboxylase (n-C14:1) (PSD141), EC 4.1.1.65
   H+ + phosphatidylserine (ditetradec-7-enoyl, n-C14:1) -> CO2 + phosphatidylethanolamine (ditetradec-7-enoyl, n-C14:1)  (cytosol)
   Genes: ACICU_RS17925

45. Lysophospholipase L1 (2-acylglycerophosphotidate, n-C14:1) (LPLIPAL1A141), EC 3.1.1.5
   1-tetradec-7-enoyl-sn-glycerol 3-phosphate + H2O -> Glycerol 3-phosphate + H+ + tetradecenoate (n-C14:1)  (cytosol)
   Genes: ACICU_RS11220 or ACICU_RS12550 or ACICU_RS12760 or ACICU_RS11490

46. glycerol-3-phosphate acyltransferase (C16:0) (G3PAT160), EC 2.3.1.15
   Glycerol 3-phosphate + Palmitoyl-ACP (n-C16:0ACP) -> 1-hexadecanoyl-sn-glycerol 3-phosphate + acyl carrier protein  (cytosol)
   Genes: ACICU_RS16470

47. palmitoyl-1-acylglycerol-3-phosphate O-acyltransferase (ACOAAGPAT160), EC 2.3.1.51
   1-hexadecanoyl-sn-glycerol 3-phosphate + Palmitoyl-CoA (n-C16:0CoA) -> CoA + 1,2-dihexadecanoyl-sn-glycerol 3-phosphate  (cytosol)
   Genes: ACICU_RS15940 or ACICU_RS15000

48. CDP-diacylglycerol synthetase (n-C16:0) (DASYN160), EC 2.7.7.41
   CTP + H+ + 1,2-dihexadecanoyl-sn-glycerol 3-phosphate -> CDP-1,2-dihexadecanoylglycerol + Diphosphate  (cytosol)
   Genes: ACICU_RS10520

49. Phosphatidylglycerol synthase (n-C16:0) (PGSA160), EC 2.7.8.5
   CDP-1,2-dihexadecanoylglycerol + Glycerol 3-phosphate -> CMP + H+ + Phosphatidylglycerophosphate (dihexadecanoyl, n-C16:0)  (cytosol)
   Genes: ACICU_RS01740

50. phosphatidylglycerol phosphate phosphatase (n-C16:0) (PGPP160), EC 3.1.3.27
   H2O + Phosphatidylglycerophosphate (dihexadecanoyl, n-C16:0) -> Phosphatidylglycerol (dihexadecanoyl, n-C16:0) + phosphate  (cytosol)
   Genes: ACICU_RS17995

51. Phosphatidylserine syntase (n-C16:0) (PSSA160), EC 2.7.8.8
   CDP-1,2-dihexadecanoylglycerol + L-serine -> CMP + H+ + phosphatidylserine (dihexadecanoyl, n-C16:0)  (cytosol)
   Genes: ACICU_RS16090

52. Phosphatidylserine decarboxylase (n-C16:0) (PSD160), EC 4.1.1.65
   H+ + phosphatidylserine (dihexadecanoyl, n-C16:0) -> CO2 + phosphatidylethanolamine (dihexadecanoyl, n-C16:0)  (cytosol)
   Genes: ACICU_RS17925

53. 1-hexadecanoyl-sn-glycerol 3-phosphate O-acyltransferase (n-C16:0) (AGPAT160), EC 2.3.1.51
   1-hexadecanoyl-sn-glycerol 3-phosphate + Palmitoyl-ACP (n-C16:0ACP) -> acyl carrier protein + 1,2-dihexadecanoyl-sn-glycerol 3-phosphate  (cytosol)
   Genes: ACICU_RS15940 or ACICU_RS15000

54. Lysophospholipase L1 (2-acylglycerophosphotidate, n-C16:0) (LPLIPAL1A160), EC 3.1.1.5
   1-hexadecanoyl-sn-glycerol 3-phosphate + H2O -> Glycerol 3-phosphate + H+ + Hexadecanoate (n-C16:0)  (cytosol)
   Genes: ACICU_RS11220 or ACICU_RS12550 or ACICU_RS12760 or ACICU_RS11490

55. glycerol-3-phosphate acyltransferase (C16:1) (G3PAT161), EC 2.3.1.15
   Glycerol 3-phosphate + cis-hexadec-9-enoyl-[acyl-carrier protein] (n-C16:1) -> 1-hexadec-9-enoyl-sn-glycerol 3-phosphate + acyl carrier protein  (cytosol)
   Genes: ACICU_RS16470

56. 1-hexadec-7-enoyl-sn-glycerol 3-phosphate O-acyltransferase (n-C16:1) (AGPAT161), EC 2.3.1.51
   1-hexadec-9-enoyl-sn-glycerol 3-phosphate + cis-hexadec-9-enoyl-[acyl-carrier protein] (n-C16:1) -> acyl carrier protein + 1,2-dihexadec-9-enoyl-sn-glycerol 3-phosphate  (cytosol)
   Genes: ACICU_RS15000 or ACICU_RS15940

57. CDP-diacylglycerol synthetase (n-C16:1) (DASYN161), EC 2.7.7.41
   CTP + H+ + 1,2-dihexadec-9-enoyl-sn-glycerol 3-phosphate -> CDP-1,2-dihexadec-9-enoylglycerol + Diphosphate  (cytosol)
   Genes: ACICU_RS10520

58. Phosphatidylglycerol synthase (n-C16:1) (PGSA161), EC 2.7.8.5
   CDP-1,2-dihexadec-9-enoylglycerol + Glycerol 3-phosphate -> CMP + H+ + Phosphatidylglycerophosphate (dihexadec-9-enoyl, n-C16:1)  (cytosol)
   Genes: ACICU_RS01740

59. phosphatidylglycerol phosphate phosphatase (n-C16:1) (PGPP161), EC 3.1.3.27
   H2O + Phosphatidylglycerophosphate (dihexadec-9-enoyl, n-C16:1) -> Phosphatidylglycerol (dihexadec-9-enoyl, n-C16:1) + phosphate  (cytosol)
   Genes: ACICU_RS17995

60. Phosphatidylserine syntase (n-C16:1) (PSSA161), EC 2.7.8.8
   CDP-1,2-dihexadec-9-enoylglycerol + L-serine -> CMP + H+ + phosphatidylserine (dihexadec-9-enoyl, n-C16:1)  (cytosol)
   Genes: ACICU_RS16090

61. Phosphatidylserine decarboxylase (n-C16:1) (PSD161), EC 4.1.1.65
   H+ + phosphatidylserine (dihexadec-9-enoyl, n-C16:1) -> CO2 + phosphatidylethanolamine (dihexadec-9enoyl, n-C16:1)  (cytosol)
   Genes: ACICU_RS17925

62. Lysophospholipase L1 (2-acylglycerophosphotidate, n-C16:1) (LPLIPAL1A161), EC 3.1.1.5
   1-hexadec-9-enoyl-sn-glycerol 3-phosphate + H2O -> Glycerol 3-phosphate + H+ + Hexadecenoate (n-C16:1)  (cytosol)
   Genes: ACICU_RS11490 or ACICU_RS12760 or ACICU_RS11220 or ACICU_RS12550

63. glycerol-3-phosphate acyltransferase (C18:0) (G3PAT180), EC 2.3.1.15
   Glycerol 3-phosphate + Octadecanoyl-ACP (n-C18:0ACP) -> 1-octadecanoyl-sn-glycerol 3-phosphate + acyl carrier protein  (cytosol)
   Genes: ACICU_RS16470

64. stearoyl-1-acylglycerol-3-phosphate O-acyltransferase (ACOAAGPAT180), EC 2.3.1.51
   1-octadecanoyl-sn-glycerol 3-phosphate + Stearoyl-CoA (n-C18:0CoA) -> CoA + 1,2-dioctadecanoyl-sn-glycerol 3-phosphate  (cytosol)
   Genes: ACICU_RS15940 or ACICU_RS15000

65. CDP-diacylglycerol synthetase (n-C18:0) (DASYN180), EC 2.7.7.41
   CTP + H+ + 1,2-dioctadecanoyl-sn-glycerol 3-phosphate -> CDP-1,2-dioctadecanoylglycerol + Diphosphate  (cytosol)
   Genes: ACICU_RS10520

66. Phosphatidylglycerol synthase (n-C18:0) (PGSA180), EC 2.7.8.5
   CDP-1,2-dioctadecanoylglycerol + Glycerol 3-phosphate -> CMP + H+ + Phosphatidylglycerophosphate (dioctadecanoyl, n-C18:0)  (cytosol)
   Genes: ACICU_RS01740

67. phosphatidylglycerol phosphate phosphatase (n-C18:0) (PGPP180), EC 3.1.3.27
   H2O + Phosphatidylglycerophosphate (dioctadecanoyl, n-C18:0) -> Phosphatidylglycerol (dioctadecanoyl, n-C18:0) + phosphate  (cytosol)
   Genes: ACICU_RS17995

68. Phosphatidylserine syntase (n-C18:0) (PSSA180), EC 2.7.8.8
   CDP-1,2-dioctadecanoylglycerol + L-serine -> CMP + H+ + phosphatidylserine (dioctadecanoyl, n-C18:0)  (cytosol)
   Genes: ACICU_RS16090

69. Phosphatidylserine decarboxylase (n-C18:0) (PSD180), EC 4.1.1.65
   H+ + phosphatidylserine (dioctadecanoyl, n-C18:0) -> CO2 + phosphatidylethanolamine (dioctadecanoyl, n-C18:0)  (cytosol)
   Genes: ACICU_RS17925

70. 1-octadecanoyl-sn-glycerol 3-phosphate O-acyltransferase (n-C18:0) (AGPAT180), EC 2.3.1.51
   1-octadecanoyl-sn-glycerol 3-phosphate + Octadecanoyl-ACP (n-C18:0ACP) -> acyl carrier protein + 1,2-dioctadecanoyl-sn-glycerol 3-phosphate  (cytosol)
   Genes: ACICU_RS15000 or ACICU_RS15940

71. Lysophospholipase L1 (2-acylglycerophosphotidate, n-C18:0) (LPLIPAL1A180), EC 3.1.1.5
   1-octadecanoyl-sn-glycerol 3-phosphate + H2O -> Glycerol 3-phosphate + H+ + octadecanoate (n-C18:0)  (cytosol)
   Genes: ACICU_RS11220 or ACICU_RS12550 or ACICU_RS11490 or ACICU_RS12760

72. glycerol-3-phosphate acyltransferase (C18:1) (G3PAT181), EC 2.3.1.15
   Glycerol 3-phosphate + cis-octadec-11-enoyl-[acyl-carrier protein] (n-C18:1) -> 1-octadec-11-enoyl-sn-glycerol 3-phosphate + acyl carrier protein  (cytosol)
   Genes: ACICU_RS16470

73. 1-octadec-7-enoyl-sn-glycerol 3-phosphate O-acyltransferase (n-C18:1) (AGPAT181), EC 2.3.1.51
   1-octadec-11-enoyl-sn-glycerol 3-phosphate + cis-octadec-11-enoyl-[acyl-carrier protein] (n-C18:1) -> acyl carrier protein + 1,2-dioctadec-11-enoyl-sn-glycerol 3-phosphate  (cytosol)
   Genes: ACICU_RS15940 or ACICU_RS15000

74. CDP-diacylglycerol synthetase (n-C18:1) (DASYN181), EC 2.7.7.41
   CTP + H+ + 1,2-dioctadec-11-enoyl-sn-glycerol 3-phosphate -> CDP-1,2-dioctadec-11-enoylglycerol + Diphosphate  (cytosol)
   Genes: ACICU_RS10520

75. Phosphatidylglycerol synthase (n-C18:1) (PGSA181), EC 2.7.8.5
   CDP-1,2-dioctadec-11-enoylglycerol + Glycerol 3-phosphate -> CMP + H+ + Phosphatidylglycerophosphate (dioctadec-11-enoyl, n-C18:1)  (cytosol)
   Genes: ACICU_RS01740

76. phosphatidylglycerol phosphate phosphatase (n-C18:1) (PGPP181), EC 3.1.3.27
   H2O + Phosphatidylglycerophosphate (dioctadec-11-enoyl, n-C18:1) -> Phosphatidylglycerol (dioctadec-11-enoyl, n-C18:1) + phosphate  (cytosol)
   Genes: ACICU_RS17995

77. Phosphatidylserine syntase (n-C18:1) (PSSA181), EC 2.7.8.8
   CDP-1,2-dioctadec-11-enoylglycerol + L-serine -> CMP + H+ + phosphatidylserine (dioctadec-11-enoyl, n-C18:1)  (cytosol)
   Genes: ACICU_RS16090

78. Phosphatidylserine decarboxylase (n-C18:1) (PSD181), EC 4.1.1.65
   H+ + phosphatidylserine (dioctadec-11-enoyl, n-C18:1) -> CO2 + phosphatidylethanolamine (dioctadec-11-enoyl, n-C18:1)  (cytosol)
   Genes: ACICU_RS17925

79. Lysophospholipase L1 (2-acylglycerophosphotidate, n-C18:1) (LPLIPAL1A181), EC 3.1.1.5
   1-octadec-11-enoyl-sn-glycerol 3-phosphate + H2O -> Glycerol 3-phosphate + H+ + octadecenoate (n-C18:1)  (cytosol)
   Genes: ACICU_RS12760 or ACICU_RS11490 or ACICU_RS12550 or ACICU_RS11220

80. anteisopentadecanoyl-glycerol-3-phosphate O-acyltransferase (G3PATAI15), EC 2.3.1.15
   fa4coa,Anteiso-C15:0 CoA Anteisopentadecanoyl-CoA + Glycerol 3-phosphate + H+ -> 1-anteisopentadecanoyl-sn-glycerol 3-phosphate (12-methyl-tetradecanoyl, anteiso-C15) + CoA  (cytosol)
   Genes: ACICU_RS16470

81. anteisopentadecanoyl-1-acylglycerol-3-phosphate O-acyltransferase (ACOAAGPATAI15), EC 2.3.1.51
   1-anteisopentadecanoyl-sn-glycerol 3-phosphate (12-methyl-tetradecanoyl, anteiso-C15) + fa4coa,Anteiso-C15:0 CoA Anteisopentadecanoyl-CoA -> CoA + H+ + 1,2-dianteisopentadecanoyl-sn-glycerol 3-phosphate (12-methyl-tetradecanoyl, anteiso-C15)  (cytosol)
   Genes: ACICU_RS15000 or ACICU_RS15940

82. anteisopentadecanoyl-phosphatidate cytidylyltransferase (DASYNAI15), EC 2.7.7.41
   CTP + H+ + 1,2-dianteisopentadecanoyl-sn-glycerol 3-phosphate (12-methyl-tetradecanoyl, anteiso-C15) -> CDP-1,2-dianteisopentadecanoylglycerol (12-methyl-tetradecanoyl, anteiso-C15) + Diphosphate  (cytosol)
   Genes: ACICU_RS10520

83. anteisopentadecanoyl-CDPdiacylglycerolsn-glycerol-3-phosphate 3-phosphatidyltransferase (PGSAAI15), EC 2.7.8.5
   CDP-1,2-dianteisopentadecanoylglycerol (12-methyl-tetradecanoyl, anteiso-C15) + Glycerol 3-phosphate -> CMP + H+ + Phosphatidylglycerophosphate (12-methyl-tetradecanoyl, anteiso-C15)  (cytosol)
   Genes: ACICU_RS01740

84. anteisopentadecanoyl-Phosphatidylglycerophosphate phosphohydrolase (PGPPAI15), EC 3.1.3.27
   H2O + Phosphatidylglycerophosphate (12-methyl-tetradecanoyl, anteiso-C15) -> Phosphatidylglycerol (12-methyl-tetradecanoyl, anteiso-C15) + phosphate  (cytosol)
   Genes: ACICU_RS17995

85. anteisopentadecanoyl-CDPdiacylglycerol-serine O-phosphatidyltransferase (PSSAAI15), EC 2.7.8.8
   CDP-1,2-dianteisopentadecanoylglycerol (12-methyl-tetradecanoyl, anteiso-C15) + L-serine -> CMP + H+ + Phosphatidylserine (12-methyl-tetradecanoyl, anteiso-C15)  (cytosol)
   Genes: ACICU_RS16090

86. anteisopentadecanoyl-phosphatidylserine decarboxylase (PSDAI15), EC 4.1.1.65
   H+ + Phosphatidylserine (12-methyl-tetradecanoyl, anteiso-C15) -> CO2 + Phosphatidylethanolamine (12-methyl-tetradecanoyl, anteiso-C15)  (cytosol)
   Genes: ACICU_RS17925

87. anteisoheptadecanoyl-glycerol-3-phosphate O-acyltransferase (G3PATAI17), EC 2.3.1.15
   fa12coa,Anteiso-C17:0 CoA Anteisoheptadecanoyl-CoA + Glycerol 3-phosphate -> 1-anteisoheptadecanoyl-sn-glycerol 3-phosphate (14-methyl-hexadecanoyl, anteiso-C17) + CoA  (cytosol)
   Genes: ACICU_RS16470

88. anteisoheptadecanoyl-1-acylglycerol-3-phosphate O-acyltransferase (ACOAAGPATAI17), EC 2.3.1.51
   1-anteisoheptadecanoyl-sn-glycerol 3-phosphate (14-methyl-hexadecanoyl, anteiso-C17) + fa12coa,Anteiso-C17:0 CoA Anteisoheptadecanoyl-CoA -> CoA + 1,2-dianteisoheptadecanoyl-sn-glycerol 3-phosphate (14-methyl-hexadecanoyl, anteiso-C17)  (cytosol)
   Genes: ACICU_RS15000 or ACICU_RS15940

89. anteisoheptadecanoyl-phosphatidate cytidylyltransferase (DASYNAI17), EC 2.7.7.41
   CTP + H+ + 1,2-dianteisoheptadecanoyl-sn-glycerol 3-phosphate (14-methyl-hexadecanoyl, anteiso-C17) -> CDP-1,2-dianteisoheptadecanoylglycerol (14-methyl-hexadecanoyl, anteiso-C17) + Diphosphate  (cytosol)
   Genes: ACICU_RS10520

90. anteisoheptadecanoyl-CDPdiacylglycerolsn-glycerol-3-phosphate 3-phosphatidyltransferase (PGSAAI17), EC 2.7.8.5
   CDP-1,2-dianteisoheptadecanoylglycerol (14-methyl-hexadecanoyl, anteiso-C17) + Glycerol 3-phosphate -> CMP + H+ + Phosphatidylglycerophosphate (14-methyl-hexadecanoyl, anteiso-C17)  (cytosol)
   Genes: ACICU_RS01740

91. anteisoheptadecanoyl-Phosphatidylglycerophosphate phosphohydrolase (PGPPAI17), EC 3.1.3.27
   H2O + Phosphatidylglycerophosphate (14-methyl-hexadecanoyl, anteiso-C17) -> Phosphatidylglycerol (14-methyl-hexadecanoyl, anteiso-C17) + phosphate  (cytosol)
   Genes: ACICU_RS17995

92. anteisoheptadecanoyl-CDPdiacylglycerol-serine O-phosphatidyltransferase (PSSAAI17), EC 2.7.8.8
   CDP-1,2-dianteisoheptadecanoylglycerol (14-methyl-hexadecanoyl, anteiso-C17) + L-serine -> CMP + H+ + Phosphatidylserine (14-methyl-hexadecanoyl, anteiso-C17)  (cytosol)
   Genes: ACICU_RS16090

93. anteisoheptadecanoyl-phosphatidylserine decarboxylase (PSDAI17), EC 4.1.1.65
   H+ + Phosphatidylserine (14-methyl-hexadecanoyl, anteiso-C17) -> CO2 + Phosphatidylethanolamine (14-methyl-hexadecanoyl, anteiso-C17)  (cytosol)
   Genes: ACICU_RS17925

94. isotetradecanoyl-glycerol-3-phosphate O-acyltransferase (G3PATI14), EC 2.3.1.15
   Glycerol 3-phosphate + H+ + fa1coa,Iso-C14:0 CoA Isotetradecanoyl-CoA -> 1-isotetradecanoyl-sn-glycerol 3-phosphate (12-methyl-tridecanoyl, iso-C14) + CoA  (cytosol)
   Genes: ACICU_RS16470

95. isotetradecanoyl-1-acylglycerol-3-phosphate O-acyltransferase (ACOAAGPATI14), EC 2.3.1.51
   1-isotetradecanoyl-sn-glycerol 3-phosphate (12-methyl-tridecanoyl, iso-C14) + fa1coa,Iso-C14:0 CoA Isotetradecanoyl-CoA -> CoA + H+ + 1,2-diisotetradecanoyl-sn-glycerol 3-phosphate (12-methyl-tridecanoyl, iso-C14)  (cytosol)
   Genes: ACICU_RS15000 or ACICU_RS15940